DvH_v4.1 (marichards/Dvh_Model): Exchange (part 2 of 2)
Organism: an organism or community that the file does not name
197 reactions and 127 genes.

- UDP [cytosol] + ADP [cytosol] => UMP [cytosol] + ATP [cytosol] + fluxMeasure. ATP:nucleoside-phosphate phosphotransferase (EC 2.7.4.14, 2.7.4.22, 2.7.4.4), encoded by (206299) or (206462).
- K+ [extracellular space] + H2O [cytosol] + ATP [cytosol] => Phosphate [cytosol] + H+ [cytosol] + K+ [cytosol] + ADP [cytosol] + fluxMeasure. Potassium ABC transporter (EC 3.6.3.10, 3.6.3.12, 7.2.2.d), encoded by 208863 and 208864 and 208865.
- ADP [cytosol] + GDP [cytosol] => GMP [cytosol] + ATP [cytosol] + fluxMeasure. ATP:(d)GMP phosphotransferase (EC 2.7.4.8), encoded by 206328.
- GMP [cytosol] + ATP [cytosol] => ADP [cytosol] + GDP [cytosol] + fluxMeasure. ATP:(d)GMP phosphotransferase (EC 2.7.4.8), encoded by 206328.
- GMP [cytosol] + dATP [cytosol] => dADP [cytosol] + GDP [cytosol] + fluxMeasure. guanylate kinase (GMP:dATP), encoded by 206328.
- dADP [cytosol] + GDP [cytosol] => GMP [cytosol] + dATP [cytosol] + fluxMeasure. guanylate kinase (GMP:dATP), encoded by 206328.
- ADP [cytosol] + dATP [cytosol] => dADP [cytosol] + ATP [cytosol] + fluxMeasure. ATP:nucleoside-diphosphate phosphatransferase (EC 2.7.4.6), encoded by 207820.
- dADP [cytosol] + ATP [cytosol] => ADP [cytosol] + dATP [cytosol] + fluxMeasure. ATP:nucleoside-diphosphate phosphatransferase (EC 2.7.4.6), encoded by 207820.
- H+ [extracellular space] + K+ [cytosol] => H+ [cytosol] + K+ [extracellular space] + fluxMeasure. potassium transport out via proton antiport (EC 2.A.37.-.-), encoded by 209348.
- H+ [cytosol] + K+ [extracellular space] => H+ [extracellular space] + K+ [cytosol] + fluxMeasure. potassium transport out via proton antiport (EC 2.A.37.-.-), encoded by 209348.
- H2O [cytosol] + GTP [cytosol] => GMP [cytosol] + PPi [cytosol] + fluxMeasure. Guanosine 5'-triphosphate pyrophosphohydrolase (EC 3.6.1.19, 3.6.1.8), encoded by 206625.
- ATP [cytosol] + NAD [cytosol] => ADP [cytosol] + NADP [cytosol] + fluxMeasure. ATP:NAD+ 2'-phosphotransferase (EC 2.7.1.23), encoded by 207354.
- ADP [cytosol] + NADP [cytosol] => ATP [cytosol] + NAD [cytosol] + fluxMeasure. ATP:NAD+ 2'-phosphotransferase (EC 2.7.1.23), encoded by 207354.
- UDP [cytosol] + ATP [cytosol] => ADP [cytosol] + UTP [cytosol] + fluxMeasure. ATP:nucleoside-diphosphate phosphatransferase (EC 2.7.4.6), encoded by 207820.
- H2O [cytosol] + CO2 [cytosol] => H2CO3 [cytosol] + H+ [cytosol] + fluxMeasure. Carbonic acid hydro-lyase (EC 4.2.1.1), encoded by 207242.
- ATP [cytosol] + AMP [cytosol] => 2 ADP [cytosol] + fluxMeasure. ATP:AMP phosphotransferase (EC 2.7.4.3), encoded by 207402.
- 2 ADP [cytosol] => ATP [cytosol] + AMP [cytosol] + fluxMeasure. ATP:AMP phosphotransferase (EC 2.7.4.3), encoded by 207402.
- ATP [cytosol] + GDP [cytosol] => ADP [cytosol] + GTP [cytosol] + fluxMeasure. ATP:nucleoside-diphosphate phosphatransferase (EC 2.7.4.6), encoded by 207820.
- ADP [cytosol] + GTP [cytosol] => ATP [cytosol] + GDP [cytosol] + fluxMeasure. ATP:nucleoside-diphosphate phosphatransferase (EC 2.7.4.6), encoded by 207820.
- H2O [cytosol] + PPi [cytosol] => 2 Phosphate [cytosol] + 2 H+ [cytosol] + fluxMeasure. Pyrophosphate phosphohydrolase (EC 3.6.1.1), encoded by 207088.
- CO2 [extracellular space] => CO2 [cytosol]. CO2 transport via diffusion, no gene assigned.
- CO2 [cytosol] => CO2 [extracellular space]. CO2 transport via diffusion, no gene assigned.
- H2O [cytosol] + CMP [cytosol] => Phosphate [cytosol] + H+ [cytosol] + Cytidine [cytosol] + fluxMeasure. Cytidine-5'-monophosphate phosphohydrolase (EC 3.1.3.5, 3.1.3.91), encoded by 207619.
- Cytidine [cytosol] + ITP [cytosol] => CMP [cytosol] + IDP [cytosol] + fluxMeasure. ITP:cytidine 5'-phosphotransferase (EC 2.7.1.48), encoded by 206462.
- ATP [cytosol] + IDP [cytosol] => ITP [cytosol] + ADP [cytosol] + fluxMeasure. ATP:nucleoside-diphosphate phosphatransferase (EC 2.7.4.6), encoded by 207820.
- ITP [cytosol] + ADP [cytosol] => ATP [cytosol] + IDP [cytosol] + fluxMeasure. ATP:nucleoside-diphosphate phosphatransferase (EC 2.7.4.6), encoded by 207820.
- CMP [cytosol] + IDP [cytosol] => Cytidine [cytosol] + ITP [cytosol] + fluxMeasure. ITP:cytidine 5'-phosphotransferase (EC 2.7.1.48), encoded by 206462.
- ATP [cytosol] + CoA [cytosol] + Propionate [cytosol] => Phosphate [cytosol] + Propionyl-CoA [cytosol] + ADP [cytosol] + fluxMeasure. Propanoate:CoA ligase (ADP-forming) (EC 6.2.1.13), encoded by (207735) or (208482) or (408300) or (209308) or (209528).
- Phosphate [cytosol] + Propionyl-CoA [cytosol] + ADP [cytosol] => ATP [cytosol] + CoA [cytosol] + Propionate [cytosol] + fluxMeasure. Propanoate:CoA ligase (ADP-forming) (EC 6.2.1.13), encoded by (207735) or (208482) or (408300) or (209308) or (209528).
- H+ [cytosol] + ATP [cytosol] + Propionate [cytosol] => ADP [cytosol] + Propionyl phosphate [cytosol] + fluxMeasure. ATP:acetate phosphotransferase (EC 2.7.2.1, 2.7.2.15), encoded by 208544.
- ADP [cytosol] + Propionyl phosphate [cytosol] => H+ [cytosol] + ATP [cytosol] + Propionate [cytosol] + fluxMeasure. ATP:acetate phosphotransferase (EC 2.7.2.1, 2.7.2.15), encoded by 208544.
- CoA [cytosol] + Propionyl phosphate [cytosol] => Phosphate [cytosol] + H+ [cytosol] + Propionyl-CoA [cytosol] + fluxMeasure. acetyl-CoA:phosphate acetyltransferase (EC 2.3.1.-, 2.3.1.222, 2.3.1.8), encoded by 208543.
- Phosphate [cytosol] + H+ [cytosol] + Propionyl-CoA [cytosol] => CoA [cytosol] + Propionyl phosphate [cytosol] + fluxMeasure. acetyl-CoA:phosphate acetyltransferase (EC 2.3.1.-, 2.3.1.222, 2.3.1.8), encoded by 208543.
- 5-Methyltetrahydrofolate [cytosol] + NAD [cytosol] => H+ [cytosol] + NADH [cytosol] + 5-10-Methylenetetrahydrofolate [cytosol] + fluxMeasure. 5-methyltetrahydrofolate:NAD+ oxidoreductase (EC 1.5.1.20), encoded by 206429.
- H+ [cytosol] + NADH [cytosol] + 5-10-Methylenetetrahydrofolate [cytosol] => 5-Methyltetrahydrofolate [cytosol] + NAD [cytosol] + fluxMeasure. 5-methyltetrahydrofolate:NAD+ oxidoreductase (EC 1.5.1.20), encoded by 206429.
- 5-Methyltetrahydrofolate [cytosol] + NADP [cytosol] => NADPH [cytosol] + H+ [cytosol] + 5-10-Methylenetetrahydrofolate [cytosol] + fluxMeasure. 5-methyltetrahydrofolate:NADP+ oxidoreductase (EC 1.5.1.20), encoded by 206429.
- NADPH [cytosol] + H+ [cytosol] + 5-10-Methylenetetrahydrofolate [cytosol] => 5-Methyltetrahydrofolate [cytosol] + NADP [cytosol] + fluxMeasure. 5-methyltetrahydrofolate:NADP+ oxidoreductase (EC 1.5.1.20), encoded by 206429.
- Citrate [cytosol] => Isocitrate [cytosol] + fluxMeasure. citrate hydro-lyase (EC 4.2.1.3), encoded by 206498.
- Isocitrate [cytosol] => Citrate [cytosol] + fluxMeasure. citrate hydro-lyase (EC 4.2.1.3), encoded by 206498.
- Citrate [cytosol] => cis-Aconitate [cytosol] + H2O [cytosol] + fluxMeasure. citrate hydro-lyase (EC 4.2.1.3, 4.2.1.4), encoded by 206498.
- cis-Aconitate [cytosol] + H2O [cytosol] => Citrate [cytosol] + fluxMeasure. citrate hydro-lyase (EC 4.2.1.3, 4.2.1.4), encoded by 206498.
- cis-Aconitate [cytosol] + H2O [cytosol] => Isocitrate [cytosol] + fluxMeasure. isocitrate hydro-lyase (EC 4.2.1.3), encoded by 206498.
- Isocitrate [cytosol] => cis-Aconitate [cytosol] + H2O [cytosol] + fluxMeasure. isocitrate hydro-lyase (EC 4.2.1.3), encoded by 206498.
- Mg [cytosol] => Mg [extracellular space] + fluxMeasure. magnesium transport in/out via permease (no H+) (EC 1.A.35.-.-), encoded by (209717) or (207271).
- Mg [extracellular space] => Mg [cytosol] + fluxMeasure. magnesium transport in/out via permease (no H+) (EC 1.A.35.-.-), encoded by (209717) or (207271).
- H2O [cytosol] + ATP [cytosol] + Mg [extracellular space] => Phosphate [cytosol] + H+ [cytosol] + ADP [cytosol] + Mg [cytosol]. magnesium transport via ABC system (EC 3.6.3.2, 7.2.2.m), no gene assigned.
- NADPH [cytosol] + Dihydrobiopterin [cytosol] + H+ [cytosol] => Tetrahydrobiopterin [cytosol] + NADP [cytosol] + fluxMeasure. NADPH:6,7-dihydropteridine oxidoreductase (EC 1.5.1.34), encoded by 208655.
- Tetrahydrobiopterin [cytosol] + NADP [cytosol] => NADPH [cytosol] + Dihydrobiopterin [cytosol] + H+ [cytosol] + fluxMeasure. NADPH:6,7-dihydropteridine oxidoreductase (EC 1.5.1.34), encoded by 208655.
- Dihydrobiopterin [cytosol] + H+ [cytosol] + NADH [cytosol] => Tetrahydrobiopterin [cytosol] + NAD [cytosol] + fluxMeasure. NADH:6,7-dihydropteridine oxidoreductase (EC 1.5.1.34, 1.6.99.7), encoded by 208655.
- Tetrahydrobiopterin [cytosol] + NAD [cytosol] => Dihydrobiopterin [cytosol] + H+ [cytosol] + NADH [cytosol] + fluxMeasure. NADH:6,7-dihydropteridine oxidoreductase (EC 1.5.1.34, 1.6.99.7), encoded by 208655.
- NADPH [cytosol] + H+ [cytosol] + ALCTT [cytosol] => 2,3-Dihydroxy-isovalerate [cytosol] + NADP [cytosol] + fluxMeasure. 2,3-Dihydroxy-3-methylbutanoate:NADP+ oxidoreductase (isomerizing) (EC 1.1.1.86), encoded by 206820.
- 2,3-Dihydroxy-isovalerate [cytosol] + NADP [cytosol] => NADPH [cytosol] + H+ [cytosol] + ALCTT [cytosol] + fluxMeasure. 2,3-Dihydroxy-3-methylbutanoate:NADP+ oxidoreductase (isomerizing) (EC 1.1.1.86), encoded by 206820.
- ALCTT [cytosol] => 2-Oxo-3-hydroxyisovalerate [cytosol] + fluxMeasure. 2-Acetolactate methylmutase (EC 5.4.99.3), encoded by 206820.
- 2-Oxo-3-hydroxyisovalerate [cytosol] => ALCTT [cytosol] + fluxMeasure. 2-Acetolactate methylmutase (EC 5.4.99.3), encoded by 206820.
- NADPH [cytosol] + 2-Oxo-3-hydroxyisovalerate [cytosol] + H+ [cytosol] => 2,3-Dihydroxy-isovalerate [cytosol] + NADP [cytosol] + fluxMeasure. (R)-2,3-Dihydroxy-3-methylbutanoate:NADP+ oxidoreductase (EC 1.1.1.86), encoded by 206820.
- 2,3-Dihydroxy-isovalerate [cytosol] + NADP [cytosol] => NADPH [cytosol] + 2-Oxo-3-hydroxyisovalerate [cytosol] + H+ [cytosol] + fluxMeasure. (R)-2,3-Dihydroxy-3-methylbutanoate:NADP+ oxidoreductase (EC 1.1.1.86), encoded by 206820.
- Adenosyl cobinamide [cytosol] + ATP [cytosol] => Adenosyl cobinamide phosphate [cytosol] + H+ [cytosol] + ADP [cytosol] + fluxMeasure. Adenosyl cobinamide kinase (EC 2.7.1.156), encoded by 206441.
- Adenosyl cobinamide phosphate [cytosol] + H+ [cytosol] + ADP [cytosol] => Adenosyl cobinamide [cytosol] + ATP [cytosol] + fluxMeasure. Adenosyl cobinamide kinase (EC 2.7.1.156), encoded by 206441.
- Adenosyl cobinamide [cytosol] + GTP [cytosol] => Adenosyl cobinamide phosphate [cytosol] + H+ [cytosol] + GDP [cytosol] + fluxMeasure. rxn04413 (EC 2.7.1.156), encoded by 206441.
- Adenosyl cobinamide phosphate [cytosol] + H+ [cytosol] + GDP [cytosol] => Adenosyl cobinamide [cytosol] + GTP [cytosol] + fluxMeasure. rxn04413 (EC 2.7.1.156), encoded by 206441.
- dTDP [cytosol] + ATP [cytosol] => TTP [cytosol] + ADP [cytosol] + fluxMeasure. ATP:nucleoside-diphosphate phosphatransferase (EC 2.7.4.6), encoded by 207820.
- TTP [cytosol] + ADP [cytosol] => dTDP [cytosol] + ATP [cytosol] + fluxMeasure. ATP:nucleoside-diphosphate phosphatransferase (EC 2.7.4.6), encoded by 207820.
- dTDP [cytosol] + NADP [cytosol] => TTP [cytosol] + NAD [cytosol] + fluxMeasure. NAD kinase (dTTP) (EC 2.7.1.23), encoded by 207354.
- TTP [cytosol] + NAD [cytosol] => dTDP [cytosol] + NADP [cytosol] + fluxMeasure. NAD kinase (dTTP) (EC 2.7.1.23), encoded by 207354.
- L-Homoserine [cytosol] + NADP [cytosol] => NADPH [cytosol] + L-Aspartate4-semialdehyde [cytosol] + H+ [cytosol] + fluxMeasure. L-Homoserine:NADP+ oxidoreductase (EC 1.1.1.3), encoded by 206318.
- NADPH [cytosol] + L-Aspartate4-semialdehyde [cytosol] + H+ [cytosol] => L-Homoserine [cytosol] + NADP [cytosol] + fluxMeasure. L-Homoserine:NADP+ oxidoreductase (EC 1.1.1.3), encoded by 206318.
- L-Homoserine [cytosol] + NAD [cytosol] => L-Aspartate4-semialdehyde [cytosol] + H+ [cytosol] + NADH [cytosol] + fluxMeasure. L-Homoserine:NAD+ oxidoreductase (EC 1.1.1.3), encoded by 206318.
- L-Aspartate4-semialdehyde [cytosol] + H+ [cytosol] + NADH [cytosol] => L-Homoserine [cytosol] + NAD [cytosol] + fluxMeasure. L-Homoserine:NAD+ oxidoreductase (EC 1.1.1.3), encoded by 206318.
- ABEE [cytosol] + 6-hydroxymethyl dihydropterin [cytosol] => Dihydropteroate [cytosol] + H2O [cytosol] + fluxMeasure. 2-Amino-4-hydroxy-6-hydroxymethyl-7,8-dihydropteridine:4- (EC 2.5.1.15), encoded by 206719.
- Dihydropteroate [cytosol] + H2O [cytosol] => ABEE [cytosol] + 6-hydroxymethyl dihydropterin [cytosol] + fluxMeasure. 2-Amino-4-hydroxy-6-hydroxymethyl-7,8-dihydropteridine:4- (EC 2.5.1.15), encoded by 206719.
- ABEE [cytosol] + 2-Amino-4-hydroxy-6-hydroxymethyl-7-8-dihydropteridinediphosphate [cytosol] => Dihydropteroate [cytosol] + PPi [cytosol] + fluxMeasure. 2-Amino-4-hydroxy-6-hydroxymethyl-7,8-dihydropteridine- (EC 2.5.1.15), encoded by 206719.
- ATP [cytosol] + 6-hydroxymethyl dihydropterin [cytosol] => 2-Amino-4-hydroxy-6-hydroxymethyl-7-8-dihydropteridinediphosphate [cytosol] + AMP [cytosol] + fluxMeasure. ATP:2-amino-4-hydroxy-6-hydroxymethyl-7,8-dihydropteridine (EC 2.7.6.3), encoded by 207115.
- 2-Amino-4-hydroxy-6-hydroxymethyl-7-8-dihydropteridinediphosphate [cytosol] + AMP [cytosol] => ATP [cytosol] + 6-hydroxymethyl dihydropterin [cytosol] + fluxMeasure. ATP:2-amino-4-hydroxy-6-hydroxymethyl-7,8-dihydropteridine (EC 2.7.6.3), encoded by 207115.
- dUTP [cytosol] + H2O [cytosol] => dUMP [cytosol] + PPi [cytosol] + fluxMeasure. dUTP nucleotidohydrolase (EC 3.6.1.19, 3.6.1.23), encoded by (207836) or (206625).
- dUMP [cytosol] + ATP [cytosol] => ADP [cytosol] + dUDP [cytosol] + fluxMeasure. ATP:dTMP phosphotransferase (EC 2.7.4.4, 2.7.4.9), encoded by 206299.
- ATP [cytosol] + dUDP [cytosol] => dUTP [cytosol] + ADP [cytosol] + fluxMeasure. ATP:nucleoside-diphosphate phosphatransferase (EC 2.7.4.6), encoded by 207820.
- dUTP [cytosol] + ADP [cytosol] => ATP [cytosol] + dUDP [cytosol] + fluxMeasure. ATP:nucleoside-diphosphate phosphatransferase (EC 2.7.4.6), encoded by 207820.
- ADP [cytosol] + dUDP [cytosol] => dUMP [cytosol] + ATP [cytosol] + fluxMeasure. ATP:dTMP phosphotransferase (EC 2.7.4.4, 2.7.4.9), encoded by 206299.
- PPi [cytosol] + D-fructose-6-phosphate [cytosol] => Phosphate [cytosol] + H+ [cytosol] + D-fructose-1,6-bisphosphate [cytosol] + fluxMeasure. Pyrophosphate:D-fructose-6-phosphate 1-phosphotransferase (EC 2.7.1.90), encoded by 207534.
- Phosphate [cytosol] + H+ [cytosol] + D-fructose-1,6-bisphosphate [cytosol] => PPi [cytosol] + D-fructose-6-phosphate [cytosol] + fluxMeasure. Pyrophosphate:D-fructose-6-phosphate 1-phosphotransferase (EC 2.7.1.90), encoded by 207534. Closed in the default model.
- D-fructose-6-phosphate [cytosol] => beta-D-Glucose 6-phosphate [cytosol] + fluxMeasure. beta-D-Glucose 6-phosphate ketol-isomerase (EC 5.3.1.9), encoded by 208744.
- beta-D-Glucose 6-phosphate [cytosol] => D-fructose-6-phosphate [cytosol] + fluxMeasure. beta-D-Glucose 6-phosphate ketol-isomerase (EC 5.3.1.9), encoded by 208744.
- D-fructose-6-phosphate [cytosol] => D-glucose-6-phosphate [cytosol] + fluxMeasure. D-Glucose-6-phosphate ketol-isomerase (EC 5.3.1.9), encoded by 208744.
- D-glucose-6-phosphate [cytosol] => D-fructose-6-phosphate [cytosol] + fluxMeasure. D-Glucose-6-phosphate ketol-isomerase (EC 5.3.1.9), encoded by 208744.
- D-glucose-6-phosphate [cytosol] => beta-D-Glucose 6-phosphate [cytosol] + fluxMeasure. alpha-D-Glucose 6-phosphate ketol-isomerase (EC 5.1.3.15, 5.3.1.9), encoded by 208744.
- beta-D-Glucose 6-phosphate [cytosol] => D-glucose-6-phosphate [cytosol] + fluxMeasure. alpha-D-Glucose 6-phosphate ketol-isomerase (EC 5.1.3.15, 5.3.1.9), encoded by 208744.
- D-fructose-1,6-bisphosphate [cytosol] + H2O [cytosol] => Phosphate [cytosol] + H+ [cytosol] + D-fructose-6-phosphate [cytosol] + fluxMeasure. D-Fructose-1,6-bisphosphate 1-phosphohydrolase (EC 3.1.3.11), encoded by (408333) or (207307).
- L-Lysine [cytosol] + H+ [extracellular space] => L-Lysine [extracellular space] + H+ [cytosol] + fluxMeasure. LYSt3r, encoded by 209537.
- L-Lysine [extracellular space] + H+ [cytosol] => L-Lysine [cytosol] + H+ [extracellular space] + fluxMeasure. LYSt3r, encoded by 209537.
- L-Lysine [extracellular space] + H2O [cytosol] + ATP [cytosol] => Phosphate [cytosol] + L-Lysine [cytosol] + H+ [cytosol] + ADP [cytosol]. L-Lysine-ABC transport (EC 3.6.3.21), no gene assigned.
- H2O [cytosol] + dGTP [cytosol] => dGMP [cytosol] + PPi [cytosol] + fluxMeasure. 2'-Deoxyguanosine 5'-triphosphate pyrophosphohydrolase (EC 3.6.1.-, 3.6.1.19), encoded by 206625.
- dGMP [cytosol] + ATP [cytosol] => ADP [cytosol] + dGDP [cytosol] + fluxMeasure. ATP:(d)GMP phosphotransferase (EC 2.7.4.12, 2.7.4.8), encoded by 206328.
- ADP [cytosol] + dGDP [cytosol] => dGMP [cytosol] + ATP [cytosol] + fluxMeasure. ATP:(d)GMP phosphotransferase (EC 2.7.4.12, 2.7.4.8), encoded by 206328.
- ATP [cytosol] + dGDP [cytosol] => ADP [cytosol] + dGTP [cytosol] + fluxMeasure. ATP:nucleoside-diphosphate phosphatransferase (EC 2.7.4.6), encoded by 207820.
- ADP [cytosol] + dGTP [cytosol] => ATP [cytosol] + dGDP [cytosol] + fluxMeasure. ATP:nucleoside-diphosphate phosphatransferase (EC 2.7.4.6), encoded by 207820.
- Cu2+ [extracellular space] + H2O [cytosol] + ATP [cytosol] => Phosphate [cytosol] + Cu2+ [cytosol] + H+ [cytosol] + ADP [cytosol] + fluxMeasure. Copper transport via ABC system, encoded by (207811) or (208306).
- Cu2+ [cytosol] + H2O [cytosol] + ATP [cytosol] => Phosphate [cytosol] + Cu2+ [extracellular space] + H+ [cytosol] + ADP [cytosol] + fluxMeasure. Copper export via ATPase (EC 3.6.3.-, 3.6.3.4, 3.A.3.-.-), encoded by (207811) or (208306).
- H2O [cytosol] + D-Ribose [extracellular space] + ATP [cytosol] => Phosphate [cytosol] + H+ [cytosol] + D-Ribose [cytosol] + ADP [cytosol] + fluxMeasure. D-Ribose ABC transport (EC 3.6.3.17), encoded by 206502.
- H2O [cytosol] + D-Ribose [cytosol] + ATP [cytosol] => Phosphate [cytosol] + H+ [cytosol] + D-Ribose [extracellular space] + ADP [cytosol] + fluxMeasure. D-ribose transport out via ABC system (EC 3.A.1.2.-), encoded by 206502.
- apo-ACP [cytosol] + CoA [cytosol] => Adenosine 3-5-bisphosphate [cytosol] + ACP [cytosol] + fluxMeasure. CoA:apo-[acyl-carrier-protein] pantetheinephosphotransferase (EC 2.7.8.-, 2.7.8.7), encoded by 207378.
- Adenosine 3-5-bisphosphate [cytosol] + ACP [cytosol] => apo-ACP [cytosol] + CoA [cytosol] + fluxMeasure. CoA:apo-[acyl-carrier-protein] pantetheinephosphotransferase (EC 2.7.8.-, 2.7.8.7), encoded by 207378.
- Adenosine 3-5-bisphosphate + H2O => Phosphate + H+ + AMP in the cytosol. Adenosine 3',5'-bisphosphate 3'(2')-phosphohydrolase (EC 3.1.3.7), no gene assigned.
- H2O [cytosol] + ACP [cytosol] => apo-ACP [cytosol] + Phosphopantetheine [cytosol] + fluxMeasure. [Acyl-carrier-protein] 4'-pantetheine-phosphohydrolase (EC 3.1.4.14), encoded by 208045.
- ATP [cytosol] + Phosphopantetheine [cytosol] => Dephospho-CoA [cytosol] + PPi [cytosol] + fluxMeasure. ATP:pantetheine-4'-phosphate adenylyltransferase (EC 2.7.7.3), encoded by 206980.
- Dephospho-CoA [cytosol] + PPi [cytosol] => ATP [cytosol] + Phosphopantetheine [cytosol] + fluxMeasure. ATP:pantetheine-4'-phosphate adenylyltransferase (EC 2.7.7.3), encoded by 206980.
- Dephospho-CoA [cytosol] + ATP [cytosol] => ADP [cytosol] + CoA [cytosol] + fluxMeasure. ATP:dephospho-CoA 3'-phosphotransferase (EC 2.7.1.24), encoded by 206458.